Path2Models BMID000000142572: Nicotinate and nicotinamide metabolism
Organism: Streptococcus agalactiae SA20-06
9 reactions and 6 genes.
The model assigns no subsystems; reactions are grouped by the KEGG pathway of their KEGG reaction, so a group may be only a fragment of its pathway. Arrows are two-way because the pipeline did not curate directions.

1. Nicotinate D-ribonucleoside:orthophosphate ribosyltransferase, EC 2.4.2.1
   H(+) + nicotinate + alpha-D-ribose 1-phosphate(2-) <=> beta-D-ribosylnicotinate + phosphate  (intracellular)
   Genes: SaSA20_0998 or SaSA20_0999
   KEGG R02295

2. Nicotinate D-ribonucleotide:diphosphate phosphoribosyltransferase, EC 2.4.2.11
   H(+) + nicotinate + 5-phosphoribosyl diphosphate <=> diphosphate(3-) + nicotinate beta-D-ribonucleotide  (intracellular)
   Genes: SaSA20_0267
   KEGG R01724

3. ATP:nicotinamide-nucleotide adenylyltransferase, EC 2.7.7.1, 2.7.7.18
   H(+) + nicotinate beta-D-ribonucleotide + ATP <=> diphosphate(3-) + deamido-NAD(2-)  (intracellular)
   Genes: SaSA20_1375
   KEGG R03005

4. deamido-NAD+:ammonia ligase (AMP-forming), EC 6.3.1.5, 6.3.5.1
   H(+) + diphosphate(3-) + AMP + NAD(+) <=> NH4(+) + ATP + deamido-NAD(2-)  (intracellular)
   Genes: SaSA20_0268
   KEGG R00189

5. Deamido-NAD+:L-glutamine amido-ligase (AMP-forming), EC 6.3.1.5, 6.3.5.1
   H2O + ATP + deamido-NAD(2-) + L-glutamine zwitterion <=> H(+) + diphosphate(3-) + AMP + NAD(+) + L-glutamate  (intracellular)
   Genes: SaSA20_0268
   KEGG R00257

6. ATP:nicotinamide-nucleotide adenylyltransferase, EC 2.7.7.1, 2.7.7.18
   H(+) + ATP + beta-nicotinamide D-ribonucleotide <=> diphosphate(3-) + NAD(+)  (intracellular)
   Genes: SaSA20_1375
   KEGG R00137

7. ATP:NAD+ 2'-phosphotransferase, EC 2.7.1.23
   H(+) + NADP(+) + ADP <=> ATP + NAD(+)  (intracellular)
   Genes: SaSA20_0913
   KEGG R00104

8. NADPH:NAD+ oxidoreductase, EC 1.6.1.1, 1.6.1.2
   NADPH + NAD(+) <=> NADH(2-) + NADP(+)  (intracellular)
   Genes: SaSA20_0913
   KEGG R00112

9. N-Ribosylnicotinamide:orthophosphate ribosyltransferase, EC 2.4.2.1
   H(+) + nicotinamide + alpha-D-ribose 1-phosphate(2-) <=> beta-nicotinamide D-riboside + phosphate  (intracellular)
   Genes: SaSA20_0998 or SaSA20_0999
   KEGG R02294